One subsystem of Model Exported from COBRA Toolbox (hongzhonglu/yeast_GEM_multi_omics_analysis), a genome-scale metabolic model of Saccharomyces cerevisiae S288C: 3 reactions and 1 gene.

1. palmitoyl-CoA desaturase (n-C16:0CoA -> n-C16:1CoA), ER membrane
   H+ + palmitoyl-CoA + oxygen + NADH -> 2 H2O + palmitoleoyl-CoA(4-) + NAD  (cytoplasm)
   Genes: OLE1

2. stearoyl-CoA desaturase (n-C18:0CoA -> n-C18:1CoA), ER membrane
   H+ + stearoyl-CoA + oxygen + NADH -> 2 H2O + NAD + oleoyl-CoA  (cytoplasm)
   Genes: OLE1

3. palmitoyl-CoA hydrolase
   H2O + trans-2,cis-9-octadecadienoyl-CoA -> CoA + H+ + (9Z,12Z)-octadecadienoate  (cytoplasm)
   Note: metabolites observed in metabolomics data (PR #156)

Subsystem: Biosynthesis of unsaturated fatty acids